Streptomycin biosynthesis - Rhizobium sp. AB2/73
KEGG pathway rhib00521
Organism: Rhizobium sp. AB2/73 (Prokaryotes > Bacteria > Alphaproteobacteria > Rhizobium)
The steps and any description are KEGG's general ones. This genome's genes are matched to them by orthology.
Class: Metabolism > Biosynthesis of other secondary metabolites

Streptomycin is an aminocyclitol-aminoglycoside antibiotic produced by Streptomyces griseus. Streptomycin consists of aminocyclitol (streptidine), 6-deoxyhexose (streptose), and N-methyl-L-glucosamine moieties, which are formed by independent biosynthetic pathways. All of the moieties are derived from D-glucose. The streptidine moiety is synthesized via myo-inositol, which is then oxidized at C-1 and transaminated to give scyllo-inosamine. After phosphorylation, the compound is transamidinated by arginine. The same procedure is repeated at the C-3 position. The streptose moiety is made from D-glucose via a dTDP-glucose pathway. The exact biosynthetic route for the N-methyl-L-glucosamine moiety is unknown, though the biosynthetic gene cluster have been proposed.

dTDP-L-Rha biosynthesis, Glc-1P => dTDP-L-Rha (module M00793, complete in this genome):
(1) D-Glucose 1-phosphate => dTDP-glucose. dTTP + D-Glucose 1-phosphate <=> Diphosphate + dTDP-glucose (R02328, EC 2.7.7.24). Catalysed by glucose-1-phosphate thymidylyltransferase: rfbA (I8E17_16460).
(2) dTDP-glucose => dTDP-4-oxo-6-deoxy-D-glucose. dTDP-glucose <=> dTDP-4-oxo-6-deoxy-D-glucose + H2O (R06513, EC 4.2.1.46). Catalysed by dTDP-glucose 4,6-dehydratase: rfbB (I8E17_16470).
(3) dTDP-4-oxo-6-deoxy-D-glucose <=> dTDP-4-dehydro-beta-L-rhamnose (R06514, EC 5.1.3.13). Catalysed by dTDP-4-dehydrorhamnose 3,5-epimerase: rfbC (I8E17_16455).
(4) dTDP-4-dehydro-beta-L-rhamnose => dTDP-L-rhamnose. dTDP-L-rhamnose + NADP+ <=> dTDP-4-dehydro-beta-L-rhamnose + NADPH + H+ (R02777, EC 1.1.1.133). Catalysed by dTDP-4-dehydrorhamnose reductase: rfbD (I8E17_16465).

Further reactions:
  D-Glucose 1-phosphate <=> D-Glucose 6-phosphate (R08639, EC 5.4.2.2). Catalysed by phosphoglucomutase: I8E17_13220.
  D-Glucose 6-phosphate <=> 1D-myo-Inositol 3-phosphate (R07324, EC 5.5.1.4). Catalysed by myo-inositol-1-phosphate synthase: I8E17_27540.
  1D-myo-Inositol 3-phosphate => myo-Inositol. 1D-myo-Inositol 3-phosphate + H2O <=> myo-Inositol + Orthophosphate (R01187, EC 3.1.3.25). Catalysed by myo-inositol-1(or 4)-monophosphatase: I8E17_02060, I8E17_12805, I8E17_30065.
  myo-Inositol => 2,4,6/3,5-Pentahydroxycyclohexanone. myo-Inositol + NAD+ <=> 2,4,6/3,5-Pentahydroxycyclohexanone + NADH + H+ (R01183, EC 1.1.1.18). Catalysed by myo-inositol 2-dehydrogenase / D-chiro-inositol 1-dehydrogenase: iolG (I8E17_11315).
  D-Glucose => D-Glucose 6-phosphate. ATP + D-Glucose <=> ADP + D-Glucose 6-phosphate (R00299, EC 2.7.1.2). Catalysed by glucokinase: I8E17_18120; glucokinase: I8E17_24145.

Modules complete in this genome:
  dTDP-L-Rha biosynthesis, Glc-1P => dTDP-L-Rha (M00793)
